One subsystem of EMBL GEMs Anaeroglobus geminatus F0357, a genome-scale metabolic model of Anaeroglobus geminatus F0357: 4 reactions and 3 genes.
The model file names no subsystems; reactions are grouped by the subsystem or pathway that their identifiers have in BiGG, VMH, KEGG or MetaCyc, so a group may be only a fragment of its pathway.

reaction | equation | compartment | EC | gene rule | PMID
DCTP deaminase | CTP + H+ + H2O → Ammonium + UTP | cytosol | 3.5.4.13 | WP_006790188.1 | -
Pyrimidine-nucleoside phosphorylase (cytosine) | Cytosine + Alpha-D-Ribose 1-phosphate → Cytidine + Phosphate | cytosol | 2.4.2.2 | WP_006789207.1 | -
ITP:cytidine 5'-phosphotransferase | Cytidine + ITP → CMP + H+ + IDP | cytosol | 2.7.1.48 | - | -
Pyruvate kinase(5) | H+ + IDP + Phosphoenolpyruvate → ITP + Pyruvate | cytosol | 2.7.1.40 | WP_006789950.1 | -

Subsystem: Pyrimidine metabolism